A KEGG organism pathway
Organism: Anaplasma marginale Gypsy Plains (Prokaryotes > Bacteria > Alphaproteobacteria > Anaplasma)
Genes are placed on KEGG's reference pathway by orthology. The organism may not use every step.

Reaction sequence 1
1. L-Proline => (S)-1-Pyrroline-5-carboxylate. L-Proline + Quinone <=> (S)-1-Pyrroline-5-carboxylate + Hydroquinone (R01253, EC 1.5.5.2). Catalysed by RHH-type transcriptional regulator, proline utilization regulon repressor / proline dehydrogenase / delta 1-pyrroline-5-carboxylate dehydrogenase: U128_02250.
2. (S)-1-Pyrroline-5-carboxylate <=> L-Glutamate 5-semialdehyde. L-Glutamate 5-semialdehyde <=> (S)-1-Pyrroline-5-carboxylate + H2O (R03314). Non-enzymatic.
3. L-Glutamate 5-semialdehyde => L-Glutamate. L-Glutamate 5-semialdehyde + NADP+ + H2O <=> L-Glutamate + NADPH + H+ (R13148, EC 1.2.1.88). Catalysed by RHH-type transcriptional regulator, proline utilization regulon repressor / proline dehydrogenase / delta 1-pyrroline-5-carboxylate dehydrogenase: U128_02250.

Further reactions
L-Glutamate 5-semialdehyde => L-Glutamate. L-Glutamate 5-semialdehyde + NAD+ + H2O <=> L-Glutamate + NADH + H+ (R00245, EC 1.2.1.88). Catalysed by RHH-type transcriptional regulator, proline utilization regulon repressor / proline dehydrogenase / delta 1-pyrroline-5-carboxylate dehydrogenase: U128_02250.
(S)-1-Pyrroline-5-carboxylate => L-Glutamate. (S)-1-Pyrroline-5-carboxylate + NAD+ + 2 H2O <=> L-Glutamate + NADH + H+ (R00707, EC 1.2.1.88). Catalysed by RHH-type transcriptional regulator, proline utilization regulon repressor / proline dehydrogenase / delta 1-pyrroline-5-carboxylate dehydrogenase: U128_02250.
L-4-Hydroxyglutamate semialdehyde => L-erythro-4-Hydroxyglutamate. L-erythro-4-Hydroxyglutamate + NADH + H+ <=> L-4-Hydroxyglutamate semialdehyde + NAD+ + H2O (R05051, EC 1.2.1.88). Catalysed by RHH-type transcriptional regulator, proline utilization regulon repressor / proline dehydrogenase / delta 1-pyrroline-5-carboxylate dehydrogenase: U128_02250.
L-1-Pyrroline-3-hydroxy-5-carboxylate => L-erythro-4-Hydroxyglutamate. L-1-Pyrroline-3-hydroxy-5-carboxylate + NAD+ + 2 H2O <=> L-erythro-4-Hydroxyglutamate + NADH + H+ (R04444, EC 1.2.1.88). Catalysed by RHH-type transcriptional regulator, proline utilization regulon repressor / proline dehydrogenase / delta 1-pyrroline-5-carboxylate dehydrogenase: U128_02250.
L-1-Pyrroline-3-hydroxy-5-carboxylate => L-erythro-4-Hydroxyglutamate. L-1-Pyrroline-3-hydroxy-5-carboxylate + NADP+ + 2 H2O <=> L-erythro-4-Hydroxyglutamate + NADPH + H+ (R04445, EC 1.2.1.88). Catalysed by RHH-type transcriptional regulator, proline utilization regulon repressor / proline dehydrogenase / delta 1-pyrroline-5-carboxylate dehydrogenase: U128_02250.

Name of this pathway: Arginine and proline metabolism - Anaplasma marginale Gypsy Plains
KEGG pathway amp00330
Class: Metabolism > Amino acid metabolism

Modules complete in this genome
Proline degradation, proline => glutamate (M00970)
